Biotin metabolism in Fusobacterium animalis
Subsystem of 76859.52 (emmamglass/PATHGENN), a genome-scale metabolic model of Fusobacterium animalis. It holds 7 reactions and 7 genes.
The model file names no subsystems; reactions are grouped by the subsystem or pathway that their identifiers have in BiGG, VMH, KEGG or MetaCyc, so a group may be only a fragment of its pathway.
The model names genes by KEGG entries, such as fnt:HMPREF0405_01753. These are probably homologs, not this organism's own genes.

reaction | equation | compartment | EC | gene rule | PMID
Biotin:CoA ligase (AMP-forming) | BIOT + ATP → PPi + Biotinyl-5-AMP | cytosol | 6.2.1.11, 6.3.4.10, 6.3.4.11 | fnt:HMPREF0405_01753 | -
Biotinyl-5'-AMP:apo-[carboxylase] ligase (AMP-forming) | Apo-[carboxylase] + Biotinyl-5-AMP ⇌ AMP + Holo-[carboxylase] + 2 H+ | cytosol | 6.3.4.10, 6.3.4.11, 6.3.4.15 | fnt:HMPREF0405_01753 | -
6-Carboxyhexanoyl-Coa:L-Alanine C-Carboxyhexanoyltransferase (Decarboxylating) | Pimeloyl-CoA + L-Alanine + H+ ⇌ 8-Amino-7-oxononanoate + CoA + CO2 | cytosol | 2.3.1.47 | fus:HMPREF0409_00598 | -
7,8-diaminonanoate transaminase | 8-Amino-7-oxononanoate + S-Adenosyl-L-methionine ⇌ 7-8-Diaminononanoate + S-Adenosyl-4-methylthio-2-oxobutanoate | cytosol | 2.6.1.62 | fne:FSDG_00463 | -
7,8-Diaminononanoate:carbon-dioxide cyclo-ligase | ATP + CO2 + 7-8-Diaminononanoate → Dethiobiotin + ADP + Phosphate + 3 H+ | cytosol | 6.3.3.3 | fne:FSDG_00464 | -
S-Adenosyl-L-Methionine:Malonyl-Coa O-Methyltransferase | S-Adenosyl-L-methionine + Malonyl-CoA ⇌ Malonyl-CoA methyl ester + S-Adenosyl-homocysteine | cytosol | 2.1.1.197 | fus:HMPREF0409_00600 or ipo:Ilyop_0229 | -
Pimelyl-[Acyl-Carrier Protein] Methyl Ester Hydrolase | O-[S-(6-methoxycarbonylhexanoyl)pantetheine-4'-phosphoryl]-L-serine(1-) residue + H2O ⇌ 7-Hydroxy-7-oxoheptanoyl-[acyl-carrier protein] + Methanol | cytosol | 3.1.1.85 | fne:FSDG_00571 | -

Genes: fnt:HMPREF0405_01753, fne:FSDG_00463, fus:HMPREF0409_00598, fne:FSDG_00464, fus:HMPREF0409_00600, ipo:Ilyop_0229, fne:FSDG_00571